Butanoate metabolism in Levilactobacillus brevis BSO 464
Subsystem of Lactobacillus brevis BSO 464 (Tjmoutinho/Lactobacillus), a genome-scale metabolic model of Levilactobacillus brevis BSO 464. It holds 3 reactions and 2 genes.
The model file names no subsystems; reactions are grouped by the subsystem or pathway that their identifiers have in BiGG, VMH, KEGG or MetaCyc, so a group may be only a fragment of its pathway.

reaction | equation | compartment | EC | gene rule | PMID
(R,R)-Butane-2,3-diol:NAD+ oxidoreductase | NAD + BDOH ⇌ NADH + H+ + ACTN | cytosol | 1.1.1.4 | 1334191_._3_._peg_._1768 | -
(R)-Acetoin racemase | ACTN ⇌ (S)-Acetoin | cytosol | 5.1.2.4 | 1334191_._3_._peg_._570 | -
Acetoin:NAD+ oxidoreductase | NAD + ACTN ⇌ NADH + H+ + DTYL | cytosol | 1.1.1.-, 1.1.1.304, 1.1.1.5 | 1334191_._3_._peg_._1768 | -

Genes: 1334191_._3_._peg_._1768, 1334191_._3_._peg_._570